SRR9205593.asm1 (Gibbons-Lab/2021_microbiome_course_data): Oxidoreduction of electron transfer metabolites
Organism: an organism or community that the file does not name
3 reactions and 4 genes.
The model file names no subsystems; reactions are grouped by the subsystem or pathway that their identifiers have in BiGG, VMH, KEGG or MetaCyc, so a group may be only a fragment of its pathway.

reaction | equation | compartment | EC | gene rule | PMID
FNRR3 | Oxidized ferredoxin + Hydrogen → Reduced ferredoxin + 2 H+ | cytosol | - | k141_106_25 or k141_82_18 | -
NADH dehydrogenase (ubiquinone-8 & 3.5 protons) | 4.5 H+ [cytosol] + Nicotinamide adenine dinucleotide - reduced [cytosol] + Ubiquinone-8 [cytosol] → 3.5 H+ [extracellular space] + Nicotinamide adenine dinucleotide [cytosol] + Ubiquinol-8 [cytosol] | several | 1.6.5.3 | k141_82_17 and k141_82_18 and k141_82_19 | -
Succinyl-coA reductase (NADPH) | H+ + Nicotinamide adenine dinucleotide phosphate - reduced + Succinyl-CoA ⇌ Coenzyme A + Nicotinamide adenine dinucleotide phosphate + Succinic semialdehyde | cytosol | 1.2.1.76 | - | -

Genes: k141_106_25, k141_82_18, k141_82_17, k141_82_19